SRR9205599.asm1 (Gibbons-Lab/2021_microbiome_course_data): Pyrimidine catabolism
Organism: an organism or community that the file does not name
3 reactions and 3 genes.
The model file names no subsystems; reactions are grouped by the subsystem or pathway that their identifiers have in BiGG, VMH, KEGG or MetaCyc, so a group may be only a fragment of its pathway.

- 5,6-Dihydrothymine + H2O => 3-Ureidoisobutyrate + H+ in the cytosol. Dihydropyrimidinase (dihydrothymine) (EC 3.5.2.2), encoded by k141_80_4. Rhea 37335, 37336; MetaNetX MNXR97433.
- 5,6-dihydrouracil + NADP+ <=> H+ + NADPH + Uracil in the cytosol. Dihydrouracil dehydrogenase (NADP) (EC 1.3.1.2), encoded by k141_44_5 or (k141_144_47 and k141_44_5). Rhea 18093, 18094; KEGG R00978; MetaNetX MNXR97814.
- 5,6-Dihydrothymine + NADP+ <=> H+ + NADPH + Thymine in the cytosol. Dihydrothymin dehydrogenase (NADP) (EC 1.3.1.2), encoded by k141_44_5 or (k141_144_47 and k141_44_5). MetaNetX MNXR97815.

Genes: k141_80_4, k141_44_5, k141_144_47